A KEGG organism pathway
Organism: Bacillus sp. 1NLA3E (Prokaryotes > Bacteria > Bacilli > Bacillus)
Projected from a reference pathway through KEGG orthologs, so not all of it need apply to this organism.

[Genes]
  B1NLA3E_r22497: 16S ribosomal RNA [K01977]
  B1NLA3E_r22499: 16S ribosomal RNA [K01977]
  B1NLA3E_r22501: 16S ribosomal RNA [K01977]
  B1NLA3E_r22503: 16S ribosomal RNA [K01977]
  B1NLA3E_r22505: 16S ribosomal RNA [K01977]
  B1NLA3E_r22507: 16S ribosomal RNA [K01977]
  B1NLA3E_r22509: 16S ribosomal RNA [K01977]
  B1NLA3E_r22511: 16S ribosomal RNA [K01977]
  B1NLA3E_r22513: 16S ribosomal RNA [K01977]
  B1NLA3E_r22515: 16S ribosomal RNA [K01977]
  B1NLA3E_r22517: 16S ribosomal RNA [K01977]
  B1NLA3E_r22519: 16S ribosomal RNA [K01977]
  B1NLA3E_r22521: 23S ribosomal RNA [K01980]
  B1NLA3E_r22523: 23S ribosomal RNA [K01980]
  B1NLA3E_r22525: 23S ribosomal RNA [K01980]
  B1NLA3E_r22527: 23S ribosomal RNA [K01980]
  B1NLA3E_r22529: 23S ribosomal RNA [K01980]
  B1NLA3E_r22531: 23S ribosomal RNA [K01980]
  B1NLA3E_r22533: 23S ribosomal RNA [K01980]
  B1NLA3E_r22535: 23S ribosomal RNA [K01980]
  B1NLA3E_r22537: 23S ribosomal RNA [K01980]
  B1NLA3E_r22539: 23S ribosomal RNA [K01980]
  B1NLA3E_r22541: 23S ribosomal RNA [K01980]
  B1NLA3E_r22543: 23S ribosomal RNA [K01980]
  B1NLA3E_r22473: 5S ribosomal RNA [K01985]
  B1NLA3E_r22475: 5S ribosomal RNA [K01985]
  B1NLA3E_r22477: 5S ribosomal RNA [K01985]
  B1NLA3E_r22479: 5S ribosomal RNA [K01985]
  B1NLA3E_r22481: 5S ribosomal RNA [K01985]
  B1NLA3E_r22483: 5S ribosomal RNA [K01985]
  B1NLA3E_r22485: 5S ribosomal RNA [K01985]
  B1NLA3E_r22487: 5S ribosomal RNA [K01985]
  B1NLA3E_r22489: 5S ribosomal RNA [K01985]
  B1NLA3E_r22491: 5S ribosomal RNA [K01985]
  B1NLA3E_r22493: 5S ribosomal RNA [K01985]
  B1NLA3E_r22495: 5S ribosomal RNA [K01985]
  rpsA (B1NLA3E_14880): 30S ribosomal protein S1 [K02945]
  rpsB (B1NLA3E_06570): 30S ribosomal protein S2 [K02967]
  rpsC (B1NLA3E_00570): 30S ribosomal protein S3 [K02982]
  rpsD (B1NLA3E_17395): 30S ribosomal protein S4 [K02986]
  rpsE (B1NLA3E_00625): 30S ribosomal protein S5 [K02988]
  rpsF (B1NLA3E_22200): 30S ribosomal protein S6 [K02990]
  B1NLA3E_00515: 30S ribosomal protein S7 [K02992]
  B1NLA3E_00610: 30S ribosomal protein S8 [K02994]
  rpsI (B1NLA3E_00710): 30S ribosomal protein S9 [K02996]
  rpsJ (B1NLA3E_00535): 30S ribosomal protein S10 [K02946]
  B1NLA3E_00670: 30S ribosomal protein S11 [K02948]
  rpsL (B1NLA3E_00510): 30S ribosomal protein S12 [K02950]
  rpsM (B1NLA3E_00665): 30S ribosomal protein S13 [K02952]
  rpsN (B1NLA3E_00605): 30S ribosomal protein S14 [K02954]
  rpsO (B1NLA3E_06665): 30S ribosomal protein S15 [K02956]
  rpsP (B1NLA3E_06475): 30S ribosomal protein S16 [K02959]
  rpsQ (B1NLA3E_00585): 30S ribosomal protein S17 [K02961]
  B1NLA3E_22190: 30S ribosomal protein S18 [K02963]
  rpsS (B1NLA3E_00560): 30S ribosomal protein S19 [K02965]
  rpsT (B1NLA3E_16220): 30S ribosomal protein S20 [K02968]
  rpsU (B1NLA3E_16140): 30S ribosomal protein S21 [K02970]
  rplA (B1NLA3E_00475): 50S ribosomal protein L1 [K02863]
  rplB (B1NLA3E_00555): 50S ribosomal protein L2 [K02886]
  rplC (B1NLA3E_00540): 50S ribosomal protein L3 [K02906]
  rplD (B1NLA3E_00545): 50S ribosomal protein L4 [K02926]
  rplE (B1NLA3E_00600): 50S ribosomal protein L5 [K02931]
  rplF (B1NLA3E_00615): 50S ribosomal protein L6 [K02933]
  B1NLA3E_00505: ribosomal protein L7Ae [K07590]
  rplI (B1NLA3E_22175): 50S ribosomal protein L9 [K02939]
  rplJ (B1NLA3E_00480): 50S ribosomal protein L10 [K02864]
  rplK (B1NLA3E_00470): 50S ribosomal protein L11 [K02867]
  B1NLA3E_00485: protein RplL [K02935]
  rplM (B1NLA3E_00705): 50S ribosomal protein L13 [K02871]
  rplN (B1NLA3E_00590): 50S ribosomal protein L14 [K02874]
  rplO (B1NLA3E_00635): 50S ribosomal protein L15 [K02876]
  rplP (B1NLA3E_00575): 50S ribosomal protein L16 [K02878]
  rplQ (B1NLA3E_00680): 50S ribosomal protein L17 [K02879]
  rplR (B1NLA3E_00620): 50S ribosomal protein L18 [K02881]
  rplS (B1NLA3E_06500): 50S ribosomal protein L19 [K02884]
  rplT (B1NLA3E_17070): 50S ribosomal protein L20 [K02887]
  rplU (B1NLA3E_16640): 50S ribosomal protein L21 [K02888]
  rplV (B1NLA3E_00565): 50S ribosomal protein L22 [K02890]
  B1NLA3E_00550: 50S ribosomal protein L23 [K02892]
  rplX (B1NLA3E_00595): 50S ribosomal protein L24 [K02895]
  B1NLA3E_00245: 50S ribosomal protein L25/general stress protein Ctc [K02897]
  B1NLA3E_09105: 50S ribosomal protein L25/general stress protein Ctc [K02897]
  rpmA (B1NLA3E_16630): 50S ribosomal protein L27 [K02899]
  rpmB (B1NLA3E_06370): 50S ribosomal protein L28 [K02902]
  B1NLA3E_00580: 50S ribosomal protein L29 [K02904]
  rpmD (B1NLA3E_00630): 50S ribosomal protein L30 [K02907]
  rpmE (B1NLA3E_21585): 50S ribosomal protein L31 [K02909]
  rpmF (B1NLA3E_06025): 50S ribosomal protein L32 [K02911]
  rpmG (B1NLA3E_00455): 50S ribosomal protein L33 [K02913]
  rpmG (B1NLA3E_15885): 50S ribosomal protein L33 [K02913]
  rpmH (B1NLA3E_22290): 50S ribosomal protein L34 [K02914]
  B1NLA3E_17075: 50S ribosomal protein L35 [K02916]
  rpmJ (B1NLA3E_00660): 50S ribosomal protein L36 [K02919]

The pathway described above: Ribosome - Bacillus sp. 1NLA3E
KEGG pathway baci03010
Class: Genetic Information Processing > Translation
